Pathway: Biosynthesis of various plant secondary metabolites - Bacillus subtilis subsp. subtilis OH 131.1
KEGG pathway bsus00999
Organism: Bacillus subtilis subsp. subtilis OH 131.1 (Prokaryotes > Bacteria > Bacilli > Bacillus)
Derived from the reference map by orthology, which does not show that the pathway is active here.
Class: Metabolism > Biosynthesis of other secondary metabolites

Reactions
L-Methionine => S-Adenosyl-L-methionine. Orthophosphate + Diphosphate + S-Adenosyl-L-methionine <=> ATP + L-Methionine + H2O (R00177, EC 2.5.1.6). Catalysed by S-adenosylmethionine synthetase: Q433_16570.
3-Dehydroshikimate => 3,5-Dehydroshikimate. 3-Dehydroshikimate + NADP+ <=> 3,5-Dehydroshikimate + NADPH + H+ (R12885, EC 1.1.1.25). Catalysed by shikimate dehydrogenase: Q433_14035.
